1496.3131.PATRIC.KEGGprot.bhi (csbl/cdifficile_diet_interactions): Lipoic acid metabolism
Organism: an organism or community that the file does not name
3 reactions and 4 genes.
The model file names no subsystems; reactions are grouped by the subsystem or pathway that their identifiers have in BiGG, VMH, KEGG or MetaCyc, so a group may be only a fragment of its pathway.
Identifiers like cdf:CD630_07330 are KEGG genes, often of other species, which seem to stand in for this genome's matching genes.

reaction | equation | compartment | EC | gene rule | PMID
ATP:lipoate adenylyltransferase | (R)-Lipoic acid + ATP -> PPi + Lipoyl-AMP | cytosol | 2.7.7.63 | cdf:CD630_07330 or cdc:CD196_0047 or cdc:CD196_1577 | -
rxn07585 | Lipoyl-AMP + Apoprotein <-> Protein N6-(lipoyl)lysine + AMP + 2 H+ | cytosol | 2.7.7.63 | cdf:CD630_07330 or cdc:CD196_0047 or cdc:CD196_1577 | -
octanoyl-[acp]:protein N6-octanoyltransferase | Apoprotein + Octanoyl-ACP <-> Protein N6-(octanoyl)lysine + H+ + ACP | cytosol | 2.3.1.181 | bdo:EL88_08185 | -

Genes: cdf:CD630_07330, cdc:CD196_0047, cdc:CD196_1577, bdo:EL88_08185